Metabolism of other sugars in Saccharomyces cerevisiae S288C
Subsystem of iFF708 (Sophlechim/Modelagem-in-silico-de-plataformas-microbianas-em-escala-gen-mica), a genome-scale metabolic model of Saccharomyces cerevisiae S288C. It holds 4 reactions and 3 genes.

1. Sorbitol dehydrogenase 1, EC 1.1.1.14
   NAD(+)_C21H27N7O14P2 + D-sorbitol_C6H14O6 => D-fructose_C6H12O6 + NADH_C21H29N7O14P2  (cytosol)
   Genes: SOR1

2. Mannitol-1-phosphate 5-dehydrogenase, EC 1.1.1.17
   NAD(+)_C21H27N7O14P2 + D-mannitol 1-phosphate_C6H15O9P <=> NADH_C21H29N7O14P2 + beta-D-fructofuranose 6-phosphate_C6H13O9P  (cytosol)

3. Xylulose kinase, EC 2.7.1.17
   D-xylulose_C5H10O5 + ATP_C10H16N5O13P3 => D-xylulose 5-phosphate_C5H11O8P + ADP_C10H15N5O10P2  (cytosol)
   Genes: XKS1

4. Invertase 2, EC 3.2.1.26
   sucrose_C12H22O11 => D-fructose_C6H12O6 + alpha-D-glucose_C6H12O6  (extracellular space)
   Genes: SUC2

Genes: SOR1, XKS1, SUC2